One subsystem of SRR22360833_bin.13 (ParkinsonLab/Chicken_microbiome), a genome-scale metabolic model of an organism or community that the file does not name: 3 reactions and 1 gene.

- 2 H2O2 → 2 H2O + O2 in the cytosol. hydrogen-peroxide:hydrogen-peroxide oxidoreductase (EC 1.11.1.6, 1.11.1.21), encoded by k141_72309_1_1488.
- H2O2 + Methanol → 2 H2O + Formaldehyde in the cytosol. methanol:hydrogen-peroxide oxidoreductase (EC 1.11.1.6, 1.11.1.21), encoded by k141_72309_1_1488.
- 4 O2 + 2 3-Hydroxyanthranilate → 2 H2O2 + 2 H+ + 2 O2- + Cinnavalininate in the cytosol. Hydorogen-peroxide:hydrogen-peroxide oxidoreductase (EC 1.11.1.6, 1.11.1.21), encoded by k141_72309_1_1488.

Subsystem: Dummy subsystem